Pathway: Steroid biosynthesis - Paenibacillus sp. Y412MC10
KEGG pathway gym00100
Organism: Paenibacillus sp. Y412MC10 (Prokaryotes > Bacteria > Bacilli > Paenibacillus)
The steps and any description are KEGG's general ones. This genome's genes are matched to them by orthology.
Class: Metabolism > Lipid metabolism

Reactions:
* trans,trans-Farnesyl diphosphate => Presqualene diphosphate. 2 trans,trans-Farnesyl diphosphate <=> Diphosphate + Presqualene diphosphate (R00702, EC 2.5.1.21). Catalysed by farnesyl-diphosphate farnesyltransferase: GYMC10_3503.
* Presqualene diphosphate => Squalene. Presqualene diphosphate + NADPH + H+ <=> Diphosphate + Squalene + NADP+ (R02872, EC 2.5.1.21). Catalysed by farnesyl-diphosphate farnesyltransferase: GYMC10_3503.
